One subsystem of KBase model GCF_001042635.1, a genome-scale metabolic model of Bifidobacterium scardovii JCM 12489 = DSM 13734: 12 reactions and 13 genes.
The model file names no subsystems; reactions are grouped by the subsystem or pathway that their identifiers have in BiGG, VMH, KEGG or MetaCyc, so a group may be only a fragment of its pathway.

1. Methylthioadenosine methylthioribohydrolase, EC 3.2.2.16, 3.2.2.9
   H2O + 5-Methylthioadenosine <=> Adenine + 5-Methylthio-D-ribose  (cytosol)
   Genes: BBSC_RS02730 and mtnN [BBSC_RS02215]
   KEGG R01401

2. S-Adenosyl-L-homocysteine homocysteinylribohydrolase, EC 3.2.2.9
   H2O + S-Adenosyl-homocysteine <=> Adenine + S-Ribosylhomocysteine  (cytosol)
   Genes: BBSC_RS02730 and mtnN [BBSC_RS02215]
   KEGG R00194

3. L-Cysteine hydrogen-sulfide-lyase (deaminating; pyruvate-forming), EC 4.1.99.1, 4.4.1.1, 4.4.1.28
   H2O + L-Cysteine => NH3 + Pyruvate + H+ + H2S  (cytosol)
   Genes: (BBSC_RS03500 and BBSC_RS04635) or BBSC_RS08115
   KEGG R00782

4. O4-succinyl-L-homoserine:hydrogen sulfide S-(3-amino-3-carboxypropyl)transferase, EC 2.5.1.-, 2.5.1.48
   H2S + O-Succinyl-L-homoserine => Succinate + Homocysteine  (cytosol)
   Genes: BBSC_RS08060 and BBSC_RS04645 and BBSC_RS06070
   KEGG R01288

5. 5-Methyltetrahydropteroyltri-L-glutamate:L-homocysteine S-methyltransferase, EC 2.1.1.14
   Homocysteine + 5-Methyltetrahydropteroyltri-L-glutamate <=> L-Methionine + Tetrahydropteroyltri-L-glutamate  (cytosol)
   Genes: metE [BBSC_RS06210]
   KEGG R04405

6. ATP:L-methionine S-adenosyltransferase, EC 2.5.1.6
   H2O + ATP + L-Methionine => Phosphate + PPi + S-Adenosyl-L-methionine + H+  (cytosol)
   Genes: metK [BBSC_RS04710]
   KEGG R00177

7. L-methionine:oxidized-thioredoxin S-oxidoreductase, EC 1.8.4.13, 1.8.4.14
   H2O + L-Methionine + trdox <=> L-Methionine S-oxide + trdrd  (cytosol)
   Genes: msrB [BBSC_RS00465]
   KEGG R02025

8. O-acetyl-L-homoserine acetate-lyase (L-homocysteine forming)
   H2S2O3 + O-Acetyl-L-homoserine + trdrd => Acetate + H+ + Sulfite + Homocysteine + trdox  (cytosol)
   Genes: BBSC_RS06070 and BBSC_RS04645 and BBSC_RS08060
   KEGG R02026

9. S-Adenosyl-L-homocysteine hydrolase, EC 3.3.1.1
   H2O + S-Adenosyl-homocysteine <=> Homocysteine + Adenosine  (cytosol)
   Genes: BBSC_RS02745
   KEGG R00192

10. 5-Methyltetrahydrofolate:L-homocysteine S-methyltransferase, EC 2.1.1.13
   Homocysteine + 5-Methyltetrahydrofolate => L-Methionine + Tetrahydrofolate  (cytosol)
   KEGG R00946

11. O-acetyl-L-homoserine:hydrogen sulfide S-(3-amino-3-carboxypropyl)transferase, EC 2.5.1.49, 4.2.99.10
   H2S + O-Acetyl-L-homoserine => Acetate + Homocysteine  (cytosol)
   Genes: BBSC_RS06070 and BBSC_RS04645 and BBSC_RS08060
   KEGG R01287

12. Succinyl-CoA:L-homoserine O-succinyltransferase, EC 2.3.1.46
   Succinyl-CoA + L-Homoserine => CoA + O-Succinyl-L-homoserine  (cytosol)
   Genes: BBSC_RS01520
   KEGG R01777

Genes: BBSC_RS02730, mtnN, BBSC_RS08060, BBSC_RS04645, BBSC_RS06070, metE, BBSC_RS03500, BBSC_RS04635, BBSC_RS08115, metK, msrB, BBSC_RS02745, BBSC_RS01520

Subsystem: Cysteine and methionine metabolism